1247414.3 (emmamglass/PATHGENN): Fructose and mannose metabolism
Organism: Neisseria gonorrhoeae NG-k51.05
5 reactions and 6 genes.
The model file names no subsystems; reactions are grouped by the subsystem or pathway that their identifiers have in BiGG, VMH, KEGG or MetaCyc, so a group may be only a fragment of its pathway.
Gene identifiers with a prefix, such as ngk:NGK_2200, appear to be sequence matches in KEGG and can belong to other species.

- beta-D-Mannose + Protein N-pros-phosphohistidine <=> D-mannose-6-phosphate + Protein histidine in the cytosol. Protein-N(pai)-phosphohistidine:sugar N(pai)-phosphotransferase (EC 2.7.1.69), encoded by ngk:NGK_2200.
- D-Fructose + Protein N-pros-phosphohistidine <=> D-fructose-1-phosphate + Protein histidine in the cytosol. Protein-N(pai)-phosphohistidine:sugar N(pai)-phosphotransferase (EC 2.7.1.69), encoded by pra:PALO_11160.
- D-fructose-1-phosphate <=> D-Glyceraldehyde + Glycerone-phosphate in the cytosol. D-Fructose 1-phosphate D-glyceraldehyde-3-phosphate-lyase (EC 4.1.2.13), encoded by ngo:NGO0034.
- D-Mannitol + Protein N-pros-phosphohistidine <=> 1-O-phosphonato-D-mannitol + Protein histidine in the cytosol. Protein-N(pai)-phosphohistidine:sugar N(pai)-phosphotransferase (EC 2.7.1.69), encoded by dat:HRM2_08670.
- D-Mannose1-phosphate + GTP => GDP-mannose + PPi in the cytosol. Mannose-1-Phosphate Guanylyltransferase (EC 2.7.7.13), encoded by nde:NIDE3388 or ful:C4N20_04100.

Genes: ngk:NGK_2200, nde:NIDE3388, ful:C4N20_04100, pra:PALO_11160, ngo:NGO0034, dat:HRM2_08670